Cardiolipin Biosynthesis CL(i-15:0/18:2(9Z,11Z)/i-22:0/24:0) (PW330078)

Organism: Mus musculus
Category: Metabolic
Propagated by homology from PW244220

Description:
Cardiolipin (CL) is an important component of the inner mitochondrial membrane where it constitutes about 20% of the total lipid composition. It is essential for the optimal function of numerous enzymes that are involved in mitochondrial energy metabolism (Wikipedia). Cardiolipin biosynthesis occurs mainly in the mitochondria, but there also exists an alternative synthesis route for CDP-diacylglycerol that takes place in the endoplasmic reticulum. This second route may supplement this pathway. All membrane-localized enzymes are coloured dark green in the image. First, dihydroxyacetone phosphate (or glycerone phosphate) from glycolysis is used by the cytosolic enzyme glycerol-3-phosphate dehydrogenase [NAD(+)] to synthesize sn-glycerol 3-phosphate. Second, the mitochondrial outer membrane enzyme glycerol-3-phosphate acyltransferase esterifies an acyl-group to the sn-1 position of sn-glycerol 3-phosphate to form 1-acyl-sn-glycerol 3-phosphate (lysophosphatidic acid or LPA). Third, the enzyme 1-acyl-sn-glycerol-3-phosphate acyltransferase converts LPA into phosphatidic acid (PA or 1,2-diacyl-sn-glycerol 3-phosphate) by esterifying an acyl-group to the sn-2 position of the glycerol backbone. PA is then transferred to the inner mitochondrial membrane to continue cardiolipin synthesis. Fourth, magnesium-dependent phosphatidate cytidylyltransferase catalyzes the conversion of PA into CDP-diacylglycerol. Fifth, CDP-diacylglycerol--glycerol-3-phosphate 3-phosphatidyltransferase synthesizes phosphatidylglycerophosphate (PGP). Sixth, phosphatidylglycerophosphatase and protein-tyrosine phosphatase dephosphorylates PGP to form phosphatidylglycerol (PG). Last, cardiolipin synthase catalyzes the synthesis of cardiolipin by transferring a phosphatidyl group from a second CDP-diacylglycerol to PG. It requires a divalent metal cation cofactor.

Reactions among these elements:
1. Dihydroxyacetone phosphate + NADH => Glycerol 3-phosphate + NAD; catalyst: Glycerol-3-phosphate dehydrogenase [NAD(+)], cytoplasmic (Gpd1)
2. Isopentadecanoyl-CoA + Glycerol 3-phosphate => Coenzyme A + LysoPA(i-15:0/0:0); catalyst: Glycerol-3-phosphate acyltransferase

Proteins:
Glycerol-3-phosphate dehydrogenase [NAD(+)], cytoplasmic (Gpd1, P13707); Glycerol-3-phosphate dehydrogenase [NAD(+)], cytoplasmic (Gpd1, Q5DTS5); 1-Acyl-sn-glycerol-3-phosphate acyltransferase epsilon (Agpat5, Q9D1E8); 1-acyl-sn-glycerol-3-phosphate acyltransferase epsilon (Agpat5, Q8CGN6); Phosphatidate cytidylyltransferase 2 (Cds2, Q99L43); Phosphatidate cytidylyltransferase 2 (Cds2, Q6NSU1); CDP-diacylglycerol--glycerol-3-phosphate 3-phosphatidyltransferase, mitochondrial (Pgs1, Q8BHF7); CDP-diacylglycerol--glycerol-3-phosphate 3-phosphatidyltransferase, mitochondrial (Pgs1, Q8R4R7); Phosphatidylglycerophosphatase and protein-tyrosine phosphatase 1 (Ptpmt1, Q66GT5); Phosphatidylglycerophosphatase and protein-tyrosine phosphatase 1 (Ptpmt1, Q9D622); Glycerol-3-phosphate acyltransferase; Cardiolipin synthase

Genes in the diagram:
Gpam, Crls1

Metabolites:
(9Z,11Z)-Octadecadienoyl-CoA; CDP-DG(i-15:0/18:2(9Z,11Z)); Coenzyme A; Cytidine monophosphate; Cytidine triphosphate; Dihydroxyacetone phosphate; Glycerol 3-phosphate; Hydrogen Ion; Isopentadecanoyl-CoA; LysoPA(i-15:0/0:0); NAD; NADH; PG(16:0/16:0); Phosphate; Pyrophosphate; Water